Cholesterol metabolism in Ruminococcaceae nov ERR1022313
Subsystem of AGORA2 Ruminococcaceae nov ERR1022313, a genome-scale metabolic model of Ruminococcaceae nov ERR1022313, version 2.01. It holds 6 reactions and 4 genes.

1. Dimethylallyltranstransferase, EC 2.5.1.1
   Dimethylallyl diphosphate + Isopentenyl diphosphate → Geranyl diphosphate + Diphosphate  (cytosol)
   Genes: unknown genes and (ERR1022313.contigs.RAST.CDS.5370 or ERR1022313.contigs.RAST.CDS.125)

2. Geranyltranstransferase, EC 2.5.1.10
   Geranyl diphosphate + Isopentenyl diphosphate → Farnesyl diphosphate + Diphosphate  (cytosol)
   Genes: unknown genes and (ERR1022313.contigs.RAST.CDS.125 or ERR1022313.contigs.RAST.CDS.5370)

3. Farnesyltranstransferase (Trans, Trans, Cis-Geranylgeranyl Diphosphate-Generating), EC 2.5.1.-
   Farnesyl diphosphate + Isopentenyl diphosphate → Diphosphate + trans,trans,cis-Geranylgeranyl diphosphate  (cytosol)
   Genes: ERR1022313.contigs.RAST.CDS.370 or ERR1022313.contigs.RAST.CDS.4932

4. (S)-2,3-epoxysqualene synthase, EC 5.4.99.7
   lanosterol → (S)-2,3-epoxysqualene  (cytosol)

5. Squalene epoxidase, endoplasmic reticular (nad[c]), reversed, EC 1.14.13.132
   (S)-2,3-epoxysqualene + H2O + NAD+ → H+ + NADH + O2 + squalene  (cytosol)

6. Farnesyl diphosphate synthase, EC 2.5.1.21
   NADP+ + 2 Diphosphate + squalene → 2 Farnesyl diphosphate + H+ + NADPH  (cytosol)

Genes: ERR1022313.contigs.RAST.CDS.5370, ERR1022313.contigs.RAST.CDS.125, ERR1022313.contigs.RAST.CDS.370, ERR1022313.contigs.RAST.CDS.4932